Aminosugar metabolism in Bacillus mycoides CER074
Subsystem of AGORA2 Bacillus mycoides CER074, a genome-scale metabolic model of Bacillus mycoides CER074, version 2.01. It holds 14 reactions and 31 genes.

1. Phosphoacetylglucosamine Mutase, EC 5.4.2.3
   N-acetyl-D-glucosamine 6-phosphate(2-) <=> N-Acetyl-D-glucosamine 1-phosphate  (cytosol)
   Genes: WP_002131676.1 or IEY_RS07275
   MetaNetX MNXR95250

2. UDP-N-Acetylglucosamine Diphosphorylase, EC 2.7.7.23
   N-Acetyl-D-glucosamine 1-phosphate + H+ + UTP => Diphosphate + UDP-N-acetyl-alpha-D-glucosamine(2-)  (cytosol)
   Genes: 1053199.3.31_5_4.peg
   MetaNetX MNXR105033

3. UDP-N-acetylglucosamine 2-epimerase, EC 5.1.3.14
   UDP-N-acetyl-alpha-D-glucosamine(2-) <=> UDP-N-acetyl-D-mannosamine  (cytosol)
   Genes: WP_002034751.1 or IEY_RS01870
   MetaNetX MNXR55976

4. beta-1,4-N-acetylmannosaminyltransferase, EC 2.4.1.187
   UDP-N-acetyl-D-mannosamine + Undecaprenyl diphospho N-acetyl-glucosamine <=> N-Acetyl-beta-D-mannosaminyl-1,4-N-acetyl-D- glucosaminyldiphosphoundecaprenol + H+ + UDP  (cytosol)
   Genes: IEY_RS00795
   MetaNetX MNXR71097

5. UDP-N-acetyl-D-mannosamine oxidoreductase, EC 1.1.1.336
   H2O + 2 NAD+ + UDP-N-acetyl-D-mannosamine => 3 H+ + 2 NADH + UDP-N-acetyl-D-mannosaminouronate  (cytosol)
   Genes: WP_002130019.1 or IEY_RS01545 or WP_002130835.1
   MetaNetX MNXR55975

6. UDP-N-acetyl-D-glucosamine 2-epimerase (Hydrolysis), EC 3.2.1.183, 5.1.3.14, 5.1.3.7
   H2O + UDP-N-acetyl-alpha-D-glucosamine(2-) <=> N-acetyl-D-mannosamine + H+ + UDP  (cytosol)
   Genes: WP_002034751.1 or IEY_RS01870
   KEGG R00414; MetaNetX MNXR105025

7. N-Acetyl-D-Mannosamine Kinase, EC 2.7.1.60
   N-acetyl-D-mannosamine + ATP => N-acetyl-D-mannosamine 6-phosphate(2-) + ADP + H+  (cytosol)
   Genes: IEY_RS25010
   Rhea 25256; KEGG R02705; MetaNetX MNXR95805

8. UDP-N-Acetylglucosamine 4-Epimerase, EC 5.1.3.7
   UDP-N-acetyl-alpha-D-glucosamine(2-) <=> UDP-N-acetyl-D-galactosamine(2-)  (cytosol)
   Genes: IEY_RS09215 or WP_002125175.1 or IEY_RS01560 or IEY_RS00635 or IEY_RS21495 or IEY_RS00610 or WP_002086991.1 or IEY_RS11060 or WP_002130169.1
   MetaNetX MNXR55978

9. UDP-N-acetylglucosamine 1-carboxyvinyltransferase (EC 2.5.1.7)
   Phosphoenolpyruvate + UDP-N-acetyl-alpha-D-glucosamine(2-) <=> phosphate + UDP-N-acetyl-3-O-(1-carboxyvinyl)-D-glucosamine  (cytosol)
   Genes: WP_002034893.1 or WP_002068497.1 or IEY_RS01435 or IEY_RS01195
   MetaNetX MNXR55980

10. N-Acetylglucosamine-6-Phosphate Deacetylase, EC 3.5.1.25
   N-acetyl-D-glucosamine 6-phosphate(2-) + H2O => Acetate + D-Glucosamine 6-phosphate  (cytosol)
   Genes: IEY_RS07435 or WP_002088433.1
   Rhea 22939; KEGG R02059; MetaNetX MNXR95528

11. Glucosamine-6-Phosphate Deaminase, EC 3.5.99.6
   D-Glucosamine 6-phosphate + H2O => D-Fructose 6-phosphate + Ammonium  (cytosol)
   Genes: IEY_RS07440 or WP_002128941.1
   Rhea 12175; KEGG R00765; MetaNetX MNXR99905

12. Glutamine-Fructose-6-Phosphate Transaminase, EC 2.6.1.16
   D-Fructose 6-phosphate + L-glutamine => D-Glucosamine 6-phosphate + L-glutamate  (cytosol)
   Genes: 1053199.3.5373.peg
   MetaNetX MNXR100107

13. CDPglucose 4,6-hydro-lyase, EC 4.2.1.45
   CDPglucose => CDP-4-dehydro-6-deoxy-D-glucose + H2O  (cytosol)
   Genes: IEY_RS11070 or (IEY_RS09810 or WP_002033512.1)
   MetaNetX MNXR15051

14. UDPglucosamine 4-epimerase
   UDP-glucosamine <=> UDP-galactosamine  (cytosol)
   Genes: IEY_RS00610 or IEY_RS21495 or IEY_RS00635 or IEY_RS01560 or WP_002130169.1 or IEY_RS11060 or WP_002086991.1 or IEY_RS09215 or WP_002125175.1

Genes: WP_002131676.1, IEY_RS07275, IEY_RS07435, WP_002088433.1, IEY_RS25010, IEY_RS11070, IEY_RS09810, WP_002033512.1, IEY_RS00610, IEY_RS21495, IEY_RS00635, IEY_RS01560, WP_002130169.1, IEY_RS11060, WP_002086991.1, IEY_RS09215, WP_002125175.1, IEY_RS07440, WP_002128941.1, 1053199.3.5373.peg, IEY_RS00795, WP_002130019.1, IEY_RS01545, WP_002130835.1, WP_002034751.1, IEY_RS01870, WP_002034893.1, WP_002068497.1, IEY_RS01435, IEY_RS01195, 1053199.3.31_5_4.peg